# Fatty acid metabolism - Listeria monocytogenes F2365 (serotype 4b)
KEGG pathway lmf01212
Organism: Listeria monocytogenes F2365 (serotype 4b) (Prokaryotes > Bacteria > Bacilli > Listeria)
Derived from the reference map by orthology, which does not show that the pathway is active here.
Class: Pathway map

## Fatty acid biosynthesis, elongation (module M00083, complete in this genome)
Step 1: Acetyl-[acyl-carrier protein] + Malonyl-[acyl-carrier protein] => Acetoacetyl-[acp]. Acetyl-[acyl-carrier protein] + Malonyl-[acyl-carrier protein] <=> Acetoacetyl-[acp] + CO2 + Acyl-carrier protein (R04355, EC 2.3.1.179). Catalysed by 3-oxoacyl-[acyl-carrier-protein] synthase II: fabF (LMOf2365_2234).
Step 2: Acetoacetyl-[acp] => (3R)-3-Hydroxybutanoyl-[acyl-carrier protein]. (3R)-3-Hydroxybutanoyl-[acyl-carrier protein] + NADP+ <=> Acetoacetyl-[acp] + NADPH + H+ (R04533, EC 1.1.1.100). Catalysed by 3-oxoacyl-[acyl-carrier protein] reductase: LMOf2365_1413, fabG (LMOf2365_1835), LMOf2365_2806.
Step 3: (3R)-3-Hydroxybutanoyl-[acyl-carrier protein] => But-2-enoyl-[acyl-carrier protein]. (3R)-3-Hydroxybutanoyl-[acyl-carrier protein] <=> But-2-enoyl-[acyl-carrier protein] + H2O (R04428, EC 4.2.1.59). Catalysed by 3-hydroxyacyl-[acyl-carrier-protein] dehydratase: fabZ (LMOf2365_2497).
Step 4: But-2-enoyl-[acyl-carrier protein] => Butyryl-[acp]. Butyryl-[acp] + NAD+ <=> But-2-enoyl-[acyl-carrier protein] + NADH + H+ (R04429, EC 1.3.1.9). Catalysed by enoyl-[acyl-carrier protein] reductase I: fabI (LMOf2365_0990); enoyl-[acyl-carrier protein] reductase II: LMOf2365_0830. Alternatively: Butyryl-[acp] + NADP+ <=> But-2-enoyl-[acyl-carrier protein] + NADPH + H+ (R04430, EC 1.3.1.10, 1.3.1.104). Catalysed by enoyl-[acyl-carrier protein] reductase I: fabI; enoyl-[acyl-carrier protein] reductase III: LMOf2365_1712.
Step 5: Butyryl-[acp] + Malonyl-[acyl-carrier protein] => 3-Oxohexanoyl-[acp]. Butyryl-[acp] + Malonyl-[acyl-carrier protein] <=> 3-Oxohexanoyl-[acp] + CO2 + Acyl-carrier protein (R04952, EC 2.3.1.179). Catalysed by 3-oxoacyl-[acyl-carrier-protein] synthase II: fabF.
Step 6: 3-Oxohexanoyl-[acp] => (3R)-3-Hydroxyhexanoyl-[acyl-carrier protein]. (3R)-3-Hydroxyhexanoyl-[acyl-carrier protein] + NADP+ <=> 3-Oxohexanoyl-[acp] + NADPH + H+ (R04953, EC 1.1.1.100). Catalysed by 3-oxoacyl-[acyl-carrier protein] reductase: LMOf2365_1413, fabG, LMOf2365_2806.
Step 7: (3R)-3-Hydroxyhexanoyl-[acyl-carrier protein] => trans-Hex-2-enoyl-[acp]. (3R)-3-Hydroxyhexanoyl-[acyl-carrier protein] <=> trans-Hex-2-enoyl-[acp] + H2O (R04954, EC 4.2.1.59). Catalysed by 3-hydroxyacyl-[acyl-carrier-protein] dehydratase: fabZ.
Step 8: trans-Hex-2-enoyl-[acp] => Hexanoyl-[acp]. Hexanoyl-[acp] + NAD+ <=> trans-Hex-2-enoyl-[acp] + NADH + H+ (R04955, EC 1.3.1.9). Catalysed by enoyl-[acyl-carrier protein] reductase I: fabI; enoyl-[acyl-carrier protein] reductase II: LMOf2365_0830. Alternatively: Hexanoyl-[acp] + NADP+ <=> trans-Hex-2-enoyl-[acp] + NADPH + H+ (R04956, EC 1.3.1.10, 1.3.1.104). Catalysed by enoyl-[acyl-carrier protein] reductase I: fabI; enoyl-[acyl-carrier protein] reductase III: LMOf2365_1712.
Step 9: Hexanoyl-[acp] + Malonyl-[acyl-carrier protein] => 3-Oxooctanoyl-[acp]. Hexanoyl-[acp] + Malonyl-[acyl-carrier protein] <=> 3-Oxooctanoyl-[acp] + CO2 + Acyl-carrier protein (R04957, EC 2.3.1.179). Catalysed by 3-oxoacyl-[acyl-carrier-protein] synthase II: fabF.
Step 10: 3-Oxooctanoyl-[acp] => (3R)-3-Hydroxyoctanoyl-[acyl-carrier protein]. (3R)-3-Hydroxyoctanoyl-[acyl-carrier protein] + NADP+ <=> 3-Oxooctanoyl-[acp] + NADPH + H+ (R04536, EC 1.1.1.100). Catalysed by 3-oxoacyl-[acyl-carrier protein] reductase: LMOf2365_1413, fabG, LMOf2365_2806.
Step 11: (3R)-3-Hydroxyoctanoyl-[acyl-carrier protein] => trans-Oct-2-enoyl-[acp]. (3R)-3-Hydroxyoctanoyl-[acyl-carrier protein] <=> trans-Oct-2-enoyl-[acp] + H2O (R04537, EC 4.2.1.59). Catalysed by 3-hydroxyacyl-[acyl-carrier-protein] dehydratase: fabZ.
Step 12: trans-Oct-2-enoyl-[acp] => Octanoyl-[acp]. Octanoyl-[acp] + NAD+ <=> trans-Oct-2-enoyl-[acp] + NADH + H+ (R04958, EC 1.3.1.9). Catalysed by enoyl-[acyl-carrier protein] reductase I: fabI; enoyl-[acyl-carrier protein] reductase II: LMOf2365_0830. Alternatively: Octanoyl-[acp] + NADP+ <=> trans-Oct-2-enoyl-[acp] + NADPH + H+ (R04959, EC 1.3.1.10, 1.3.1.104). Catalysed by enoyl-[acyl-carrier protein] reductase I: fabI; enoyl-[acyl-carrier protein] reductase III: LMOf2365_1712.
Step 13: Octanoyl-[acp] + Malonyl-[acyl-carrier protein] => 3-Oxodecanoyl-[acp]. Octanoyl-[acp] + Malonyl-[acyl-carrier protein] <=> 3-Oxodecanoyl-[acp] + CO2 + Acyl-carrier protein (R04960, EC 2.3.1.179). Catalysed by 3-oxoacyl-[acyl-carrier-protein] synthase II: fabF.
Step 14: 3-Oxodecanoyl-[acp] => (3R)-3-Hydroxydecanoyl-[acyl-carrier protein]. (3R)-3-Hydroxydecanoyl-[acyl-carrier protein] + NADP+ <=> 3-Oxodecanoyl-[acp] + NADPH (R04534, EC 1.1.1.100). Catalysed by 3-oxoacyl-[acyl-carrier protein] reductase: LMOf2365_1413, fabG, LMOf2365_2806.
Step 15: (3R)-3-Hydroxydecanoyl-[acyl-carrier protein] => trans-Dec-2-enoyl-[acp]. (3R)-3-Hydroxydecanoyl-[acyl-carrier protein] <=> trans-Dec-2-enoyl-[acp] + H2O (R04535, EC 4.2.1.59). Catalysed by 3-hydroxyacyl-[acyl-carrier-protein] dehydratase: fabZ.
Step 16: trans-Dec-2-enoyl-[acp] => Decanoyl-[acp]. Decanoyl-[acp] + NAD+ <=> trans-Dec-2-enoyl-[acp] + NADH + H+ (R04961, EC 1.3.1.9). Catalysed by enoyl-[acyl-carrier protein] reductase I: fabI; enoyl-[acyl-carrier protein] reductase II: LMOf2365_0830. Alternatively: Decanoyl-[acp] + NADP+ <=> trans-Dec-2-enoyl-[acp] + NADPH + H+ (R04962, EC 1.3.1.10, 1.3.1.104). Catalysed by enoyl-[acyl-carrier protein] reductase I: fabI; enoyl-[acyl-carrier protein] reductase III: LMOf2365_1712.
Step 17: Decanoyl-[acp] + Malonyl-[acyl-carrier protein] => 3-Oxododecanoyl-[acp]. Decanoyl-[acp] + Malonyl-[acyl-carrier protein] <=> 3-Oxododecanoyl-[acp] + CO2 + Acyl-carrier protein (R04963, EC 2.3.1.179). Catalysed by 3-oxoacyl-[acyl-carrier-protein] synthase II: fabF.
Step 18: 3-Oxododecanoyl-[acp] => (3R)-3-Hydroxydodecanoyl-[acyl-carrier protein]. (3R)-3-Hydroxydodecanoyl-[acyl-carrier protein] + NADP+ <=> 3-Oxododecanoyl-[acp] + NADPH + H+ (R04964, EC 1.1.1.100). Catalysed by 3-oxoacyl-[acyl-carrier protein] reductase: LMOf2365_1413, fabG, LMOf2365_2806.
Step 19: (3R)-3-Hydroxydodecanoyl-[acyl-carrier protein] => trans-Dodec-2-enoyl-[acp]. (3R)-3-Hydroxydodecanoyl-[acyl-carrier protein] <=> trans-Dodec-2-enoyl-[acp] + H2O (R04965, EC 4.2.1.59). Catalysed by 3-hydroxyacyl-[acyl-carrier-protein] dehydratase: fabZ.
Step 20: trans-Dodec-2-enoyl-[acp] => Dodecanoyl-[acyl-carrier protein]. Dodecanoyl-[acyl-carrier protein] + NAD+ <=> trans-Dodec-2-enoyl-[acp] + NADH + H+ (R04724, EC 1.3.1.9). Catalysed by enoyl-[acyl-carrier protein] reductase I: fabI; enoyl-[acyl-carrier protein] reductase II: LMOf2365_0830. Alternatively: Dodecanoyl-[acyl-carrier protein] + NADP+ <=> trans-Dodec-2-enoyl-[acp] + NADPH + H+ (R04725, EC 1.3.1.10, 1.3.1.104). Catalysed by enoyl-[acyl-carrier protein] reductase I: fabI; enoyl-[acyl-carrier protein] reductase III: LMOf2365_1712.
Step 21: Dodecanoyl-[acyl-carrier protein] + Malonyl-[acyl-carrier protein] => 3-Oxotetradecanoyl-[acp]. Dodecanoyl-[acyl-carrier protein] + Malonyl-[acyl-carrier protein] <=> 3-Oxotetradecanoyl-[acp] + CO2 + Acyl-carrier protein (R04726, EC 2.3.1.179). Catalysed by 3-oxoacyl-[acyl-carrier-protein] synthase II: fabF.
Step 22: 3-Oxotetradecanoyl-[acp] => (3R)-3-Hydroxytetradecanoyl-[acyl-carrier protein]. (3R)-3-Hydroxytetradecanoyl-[acyl-carrier protein] + NADP+ <=> 3-Oxotetradecanoyl-[acp] + NADPH + H+ (R04566, EC 1.1.1.100). Catalysed by 3-oxoacyl-[acyl-carrier protein] reductase: LMOf2365_1413, fabG, LMOf2365_2806.
Step 23: (3R)-3-Hydroxytetradecanoyl-[acyl-carrier protein] => trans-Tetradec-2-enoyl-[acp]. (3R)-3-Hydroxytetradecanoyl-[acyl-carrier protein] <=> trans-Tetradec-2-enoyl-[acp] + H2O (R04568, EC 4.2.1.59). Catalysed by 3-hydroxyacyl-[acyl-carrier-protein] dehydratase: fabZ.
Step 24: trans-Tetradec-2-enoyl-[acp] => Tetradecanoyl-[acp]. Tetradecanoyl-[acp] + NAD+ <=> trans-Tetradec-2-enoyl-[acp] + NADH + H+ (R04966, EC 1.3.1.9). Catalysed by enoyl-[acyl-carrier protein] reductase I: fabI; enoyl-[acyl-carrier protein] reductase II: LMOf2365_0830. Alternatively: Tetradecanoyl-[acp] + NADP+ <=> trans-Tetradec-2-enoyl-[acp] + NADPH + H+ (R04967, EC 1.3.1.10, 1.3.1.104). Catalysed by enoyl-[acyl-carrier protein] reductase I: fabI; enoyl-[acyl-carrier protein] reductase III: LMOf2365_1712.
Step 25: Tetradecanoyl-[acp] + Malonyl-[acyl-carrier protein] => 3-Oxohexadecanoyl-[acp]. Tetradecanoyl-[acp] + Malonyl-[acyl-carrier protein] <=> 3-Oxohexadecanoyl-[acp] + CO2 + Acyl-carrier protein (R04968, EC 2.3.1.179). Catalysed by 3-oxoacyl-[acyl-carrier-protein] synthase II: fabF.
Step 26: 3-Oxohexadecanoyl-[acp] => (3R)-3-Hydroxypalmitoyl-[acyl-carrier protein]. (3R)-3-Hydroxypalmitoyl-[acyl-carrier protein] + NADP+ <=> 3-Oxohexadecanoyl-[acp] + NADPH + H+ (R04543, EC 1.1.1.100). Catalysed by 3-oxoacyl-[acyl-carrier protein] reductase: LMOf2365_1413, fabG, LMOf2365_2806.
Step 27: (3R)-3-Hydroxypalmitoyl-[acyl-carrier protein] => trans-Hexadec-2-enoyl-[acp]. (3R)-3-Hydroxypalmitoyl-[acyl-carrier protein] <=> trans-Hexadec-2-enoyl-[acp] + H2O (R04544, EC 4.2.1.59). Catalysed by 3-hydroxyacyl-[acyl-carrier-protein] dehydratase: fabZ.
Step 28: trans-Hexadec-2-enoyl-[acp] => Hexadecanoyl-[acp]. Hexadecanoyl-[acp] + NAD+ <=> trans-Hexadec-2-enoyl-[acp] + NADH + H+ (R04969, EC 1.3.1.9). Catalysed by enoyl-[acyl-carrier protein] reductase I: fabI; enoyl-[acyl-carrier protein] reductase II: LMOf2365_0830. Alternatively: Hexadecanoyl-[acp] + NADP+ <=> trans-Hexadec-2-enoyl-[acp] + NADPH + H+ (R04970, EC 1.3.1.10, 1.3.1.104). Catalysed by enoyl-[acyl-carrier protein] reductase I: fabI; enoyl-[acyl-carrier protein] reductase III: LMOf2365_1712.

## Fatty acid biosynthesis, initiation (module M00082, complete in this genome)
Step 1: Acetyl-CoA => Malonyl-CoA. ATP + Acetyl-CoA + HCO3- <=> ADP + Orthophosphate + Malonyl-CoA (R00742, EC 6.4.1.2). Catalysed by acetyl-CoA carboxylase, biotin carboxylase subunit: accC (LMOf2365_1374); acetyl-CoA carboxylase carboxyl transferase subunit alpha: accA (LMOf2365_1594); acetyl-CoA carboxylase carboxyl transferase subunit beta: accD (LMOf2365_1595); acetyl-CoA carboxylase biotin carboxyl carrier protein: accB (LMOf2365_1373).
Step 2: Malonyl-CoA => Malonyl-[acyl-carrier protein]. Malonyl-CoA + Acyl-carrier protein <=> CoA + Malonyl-[acyl-carrier protein] (R01626, EC 2.3.1.39). Catalysed by [acyl-carrier-protein] S-malonyltransferase: fabD (LMOf2365_1836).
Step 3: From the substrate of step 1: Acetyl-CoA => Acetyl-[acyl-carrier protein]. Reaction R01624. No gene is listed for this step.
Step 4: Acetyl-[acyl-carrier protein] + Malonyl-[acyl-carrier protein] => Acetoacetyl-[acp]. Reaction R04355 (fabF), as in step 1 of module M00083.
* Alternative to steps 3-4: Acetyl-CoA + Malonyl-[acyl-carrier protein] => Acetoacetyl-[acp]. Acetyl-CoA + Malonyl-[acyl-carrier protein] <=> Acetoacetyl-[acp] + CoA + CO2 (R10707, EC 2.3.1.180). Catalysed by 3-oxoacyl-[acyl-carrier-protein] synthase III: fabH (LMOf2365_2235).

## Further reactions
* 3-Oxohexanoyl-CoA <=> Butanoyl-CoA + Acetyl-CoA. Acetyl-CoA + Butanoyl-CoA <=> CoA + 3-Oxohexanoyl-CoA (R01177, EC 2.3.1.9). Catalysed by acetyl-CoA C-acetyltransferase: LMOf2365_1433.
* Acetoacetyl-CoA <=> Acetyl-CoA. 2 Acetyl-CoA <=> CoA + Acetoacetyl-CoA (R00238, EC 2.3.1.9). Catalysed by acetyl-CoA C-acetyltransferase: LMOf2365_1433.
* Hexadecanoyl-[acp] => 3-Oxostearoyl-[acp]. Hexadecanoyl-[acp] + Malonyl-[acyl-carrier protein] <=> 3-Oxostearoyl-[acp] + Acyl-carrier protein + CO2 (R07762, EC 2.3.1.179). Catalysed by 3-oxoacyl-[acyl-carrier-protein] synthase II: fabF.
* 3-Oxostearoyl-[acp] => (3R)-3-Hydroxyoctadecanoyl-[acyl-carrier protein]. 3-Oxostearoyl-[acp] + NADPH + H+ <=> (3R)-3-Hydroxyoctadecanoyl-[acyl-carrier protein] + NADP+ (R07763, EC 1.1.1.100). Catalysed by 3-oxoacyl-[acyl-carrier protein] reductase: LMOf2365_1413, fabG, LMOf2365_2806.
* (3R)-3-Hydroxyoctadecanoyl-[acyl-carrier protein] => (2E)-Octadecenoyl-[acp]. (3R)-3-Hydroxyoctadecanoyl-[acyl-carrier protein] <=> (2E)-Octadecenoyl-[acp] + H2O (R07764, EC 2.3.1.-, 4.2.1.-). Catalysed by 3-hydroxyacyl-[acyl-carrier-protein] dehydratase: fabZ.
* (2E)-Octadecenoyl-[acp] => Octadecanoyl-[acyl-carrier protein]. (2E)-Octadecenoyl-[acp] + NADH + H+ <=> Octadecanoyl-[acyl-carrier protein] + NAD+ (R07765, EC 1.3.1.9). Catalysed by enoyl-[acyl-carrier protein] reductase I: fabI; enoyl-[acyl-carrier protein] reductase II: LMOf2365_0830.

## Modules complete in this genome
* Fatty acid biosynthesis, initiation (M00082)
* Fatty acid biosynthesis, elongation (M00083)
